A KEGG organism pathway
Organism: Burkholderia gladioli BSR3 (Prokaryotes > Bacteria > Betaproteobacteria > Burkholderia)
Derived from the reference map by orthology, which does not show that the pathway is active here.
Only part of this genome's gene assignments is listed here.

Reactions:
  L-Seryl-tRNA(Sec) + Selenophosphoric acid => L-Selenocysteinyl-tRNA(Sec). L-Seryl-tRNA(Sec) + Selenophosphoric acid <=> L-Selenocysteinyl-tRNA(Sec) + Orthophosphate (R08219, EC 2.9.1.1). Catalysed by L-seryl-tRNA(Ser) seleniumtransferase: bgla_2g17850.
  Selenate => Adenylyl selenate. ATP + Selenate <=> Diphosphate + Adenylyl selenate (R04929, EC 2.7.7.4). Catalysed by sulfate adenylyltransferase subunit 1: bgla_1g31650; sulfate adenylyltransferase subunit 2: bgla_1g31660.
  L-Selenocystathionine => Selenohomocysteine. L-Selenocystathionine + H2O <=> Selenohomocysteine + Ammonia + Pyruvate (R04941, EC 4.4.1.13). Catalysed by cysteine-S-conjugate beta-lyase: bgla_1g22590.
  Selenohomocysteine => L-Selenomethionine. Selenohomocysteine + 5-Methyltetrahydropteroyltri-L-glutamate <=> L-Selenomethionine + Tetrahydropteroyltri-L-glutamate (R09365, EC 2.1.1.13, 2.1.1.14). Catalysed by 5-methyltetrahydrofolate--homocysteine methyltransferase: bgla_1g36080, bgla_1g36090, bgla_2g01550; 5-methyltetrahydropteroyltriglutamate--homocysteine methyltransferase: bgla_1g21960, bgla_2g16160.
  L-Selenomethionine => Methaneselenol. L-Selenomethionine + H2O <=> Methaneselenol + Ammonia + 2-Oxobutanoate (R04770, EC 4.4.1.11). Catalysed by methionine-gamma-lyase: bgla_2g27200.
  L-Selenomethionine => Selenomethionyl-tRNA(Met). ATP + L-Selenomethionine + tRNA(Met) <=> AMP + Diphosphate + Selenomethionyl-tRNA(Met) (R04773, EC 6.1.1.10). Catalysed by methionyl-tRNA synthetase: bgla_1g31290.

Name of this pathway: Selenocompound metabolism - Burkholderia gladioli BSR3
KEGG pathway bgd00450
Class: Metabolism > Metabolism of other amino acids
